One subsystem of output_orthofinder_from_IAI1 (PaulineGHG/aucomana), a genome-scale metabolic model of an organism or community that the file does not name: 4 reactions and 5 genes.

reaction | equation | compartment | EC | gene rule | PMID
D-arabinose 5-phosphate isomerase | aldehydo-D-arabinose 5-phosphate <=> D-ribulose 5-phosphate | cytosol | - | LF82_1153 | -
3-deoxy-D-manno-octulosonate 8-phosphate synthase | D-arabinofuranose 5-phosphate + phosphoenolpyruvate + H2O => 3-deoxy-D-manno-octulosonate 8-phosphate + phosphate | cytosol | - | (LF82_0546) or (LF82_1150) | -
3-deoxy-D-manno-octulosonate 8-phosphate phosphatase | 3-deoxy-D-manno-octulosonate 8-phosphate + H2O => 3-deoxy-α-D-manno-2-octulosonate + phosphate | cytosol | - | LF82_1152 | -
3-deoxy-manno-octulosonate cytidylyltransferase | CTP + 3-deoxy-α-D-manno-2-octulosonate => diphosphate + CMP-3-deoxy-β-D-manno-octulosonate | cytosol | - | LF82_1151 | -

Genes: LF82_1151, LF82_1153, LF82_1152, LF82_0546, LF82_1150

Subsystem: CMP-3-deoxy-D-manno-octulosonate biosynthesis